One subsystem of ModelinRefCondition_sqdg181_c (bgoli/cbmpy-dev), a genome-scale metabolic model of an organism or community that the file does not name: 34 reactions.
The model file names no subsystems; reactions are grouped by the subsystem or pathway that their identifiers have in BiGG, VMH, KEGG or MetaCyc, so a group may be only a fragment of its pathway.

1. L-hydroxyproline reductase (NADP), EC 1.5.1.12, 1.5.1.2
   2 H+ + Nicotinamide adenine dinucleotide phosphate - reduced + L-1-Pyrroline-3-hydroxy-5-carboxylate <=> Nicotinamide adenine dinucleotide phosphate + trans-4-Hydroxy-L-proline  (cytosol)

2. L-hydroxyproline reductase (NAD), EC 1.5.1.12, 1.5.1.2
   2 H+ + Nicotinamide adenine dinucleotide - reduced + L-1-Pyrroline-3-hydroxy-5-carboxylate <=> Nicotinamide adenine dinucleotide + trans-4-Hydroxy-L-proline  (cytosol)

3. L-Proline,2-oxoglutarate:oxygen oxidoreductase (4-hydroxylating) (ER), EC 1.14.11, 1.14.11.2
   O2 + L-Proline + 2-Oxoglutarate <=> Succinate + CO2 + trans-4-Hydroxy-L-proline  (cytosol)

4. Carbamate kinase
   ATP + CO2 + Ammonium => ADP + 2 H+ + Carbamoyl phosphate  (cytosol)

5. ornithine carbamoyltransferase, EC 2.1.3.3
   Carbamoyl phosphate + Ornithine <=> H+ + Phosphate + L-Citrulline  (cytosol)

6. argininosuccinate synthase, EC 6.3.4.5
   ATP + L-Aspartate + L-Citrulline => H+ + Diphosphate + AMP + N(omega)-(L-Arginino)succinate  (cytosol)

7. argininosuccinate lyase, EC 4.3.2.1
   N(omega)-(L-Arginino)succinate <=> Fumarate + L-Arginine  (cytosol)

8. arginine decarboxylase, EC 4.1.1.19
   H+ + L-Arginine => CO2 + Agmatine  (cytosol)

9. agmatinase, EC 3.5.3.11
   H2O + Agmatine => Putrescine + Urea  (cytosol)

10. spermidine synthase, EC 2.5.1.16
   Putrescine + S-Adenosylmethioninamine => H+ + 5-Methylthioadenosine + Spermidine  (cytosol)

11. 5'-methylthioadenosine phosphorylase, EC 2.4.2.28
   Phosphate + 5-Methylthioadenosine => Adenine + 5-Methylthio-5-deoxy-D-ribose 1-phosphate  (cytosol)

12. 5-methylthioribose-1-phosphate isomerase, EC 5.3.1.23
   5-Methylthio-5-deoxy-D-ribose 1-phosphate => 5-Methylthio-5-deoxy-D-ribulose 1-phosphate  (cytosol)

13. amidase, EC 3.5.1.4
   H2O + 4-Guanidinobutanamide => Ammonium + 4-Guanidinobutanoate  (cytosol)

14. 4 Guanidinobutanoate, EC 1.2.1.54
   4-Guanidinobutanal + Nicotinamide adenine dinucleotide + H2O <=> 4-Guanidinobutanoate + Nicotinamide adenine dinucleotide - reduced + H+  (cytosol)

15. 4-Guanidinobutanoate amidinohydrolase, EC 3.5.3.7
   4-Guanidinobutanoate + H2O => 4-Aminobutanoate + Urea  (cytosol)

16. 4-aminobutyrate transaminase, EC 2.6.1.19
   4-Aminobutanoate + 2-Oxoglutarate => L-Glutamate + Succinic semialdehyde  (cytosol)

17. N-acetylglutamate synthase, EC 2.3.1.1
   Acetyl-CoA + L-Glutamate => H+ + N-Acetyl-L-glutamate + Coenzyme A  (cytosol)

18. acetylglutamate kinase, EC 2.7.2.8
   ATP + N-Acetyl-L-glutamate => ADP + N-Acetyl-L-glutamyl 5-phosphate  (cytosol)

19. N-acetyl-g-glutamyl-phosphate reductase, EC 1.2.1.38
   Nicotinamide adenine dinucleotide phosphate + Phosphate + N-Acetyl-L-glutamate 5-semialdehyde <=> H+ + Nicotinamide adenine dinucleotide phosphate - reduced + N-Acetyl-L-glutamyl 5-phosphate  (cytosol)

20. acetylornithine transaminase, EC 2.6.1.11
   N2-Acetyl-L-ornithine + 2-Oxoglutarate <=> L-Glutamate + N-Acetyl-L-glutamate 5-semialdehyde  (cytosol)

21. glutamate 5-kinase, EC 2.7.2.11
   ATP + L-Glutamate => ADP + L-Glutamate 5-phosphate  (cytosol)

22. glutamate-5-semialdehyde dehydrogenase, EC 1.2.1.41
   H+ + Nicotinamide adenine dinucleotide phosphate - reduced + L-Glutamate 5-phosphate => Nicotinamide adenine dinucleotide phosphate + Phosphate + L-Glutamate 5-semialdehyde  (cytosol)

23. L-glutamate 5-semialdehyde dehydratase (spontaneous)
   L-Glutamate 5-semialdehyde => H+ + H2O + 1-Pyrroline-5-carboxylate  (cytosol)

24. pyrroline-5-carboxylate reductase(nadph), EC 1.5.1.2
   2 H+ + Nicotinamide adenine dinucleotide phosphate - reduced + 1-Pyrroline-5-carboxylate => Nicotinamide adenine dinucleotide phosphate + L-Proline  (cytosol)

25. Proline dehydrogenase, EC 1.5.-.-, 1.5.99.8
   Flavin adenine dinucleotide oxidized [cytosol] + L-Proline [cytosol] => H+ [cytosol] + FADH2 [extracellular space] + 1-Pyrroline-5-carboxylate [cytosol]

26. 1-pyrroline-5-carboxylate dehydrogenase, EC 1.2.1.88, 1.5.1.12
   Nicotinamide adenine dinucleotide + 2 H2O + 1-Pyrroline-5-carboxylate => H+ + Nicotinamide adenine dinucleotide - reduced + L-Glutamate  (cytosol)

27. pyrroline-5-carboxylate reductase(nadh), EC 1.5.1.2, 1.5.99.8
   2 H+ + Nicotinamide adenine dinucleotide - reduced + 1-Pyrroline-5-carboxylate => Nicotinamide adenine dinucleotide + L-Proline  (cytosol)

28. N4-Acetylaminobutanal_NAD+ oxidoreductase, EC 1.2.1.3
   Nicotinamide adenine dinucleotide + H2O + N4-Acetylaminobutanal => 2 H+ + Nicotinamide adenine dinucleotide - reduced + 4-Acetamidobutanoate  (cytosol)

29. ornithine transaminase, EC 2.6.1.13
   2-Oxoglutarate + Ornithine => L-Glutamate + L-Glutamate 5-semialdehyde  (cytosol)

30. Aminobutyraldehyde dehydrogenase, EC 1.2.1.-, 1.2.1.19, 1.2.1.3
   Nicotinamide adenine dinucleotide + H2O + 4-Aminobutanal => 2 H+ + Nicotinamide adenine dinucleotide - reduced + 4-Aminobutanoate  (cytosol)

31. adenosylmethionine decarboxylase, EC 4.1.1.50
   H+ + S-Adenosyl-L-methionine => CO2 + S-Adenosylmethioninamine  (cytosol)

32. carbamoyl-phosphate synthase (glutamine-hydrolysing), EC 6.3.5.5
   2 ATP + H2O + Bicarbonate + L-Glutamine => 2 ADP + 2 H+ + Phosphate + L-Glutamate + Carbamoyl phosphate  (cytosol)

33. L-1-pyrroline-3-hydroxy-5-carboxylate dehydrogenase, EC 1.2.1.88, 1.5.1, 1.5.1.12
   Nicotinamide adenine dinucleotide + 2 H2O + L-1-Pyrroline-3-hydroxy-5-carboxylate => H+ + Nicotinamide adenine dinucleotide - reduced + L-erythro-4-Hydroxyglutamate  (cytosol)

34. L-erythro-4-Hydroxyglutamate_2-oxoglutarate aminotransferase, EC 2.6.1.23
   2-Oxoglutarate + L-erythro-4-Hydroxyglutamate => L-Glutamate + 4-Hydroxy-2-oxoglutarate  (cytosol)

Subsystem: Arginine and proline metabolism